One subsystem of AGORA2 Streptococcus pneumoniae GA07643, a genome-scale metabolic model of Streptococcus pneumoniae GA07643, version 2.01: 30 reactions and 30 genes.

reaction | equation | compartment | EC | gene rule | PMID
6-phospho-beta-glucosidase | Water + Salicin 6-phosphate -> 2-(Hydroxymethyl)phenol + D-Glucose 6-phosphate | cytosol | 3.2.1.86 | SPAR14_RS04520 or SPAR14_RS05785 or SPAR14_RS06485 | -
alpha-D-Glucose 6-phosphate ketol-isomerase | D-Glucose 6-phosphate <-> beta-D-glucose 6-phosphate | cytosol | 5.3.1.9 | SPAR14_RS13185 | -
beta-D-Glucose 6-phosphate ketol-isomerase | beta-D-glucose 6-phosphate <-> D-Fructose 6-phosphate | cytosol | 5.3.1.9 | SPAR14_RS13185 | -
Phosphofructokinase | ATP + D-Fructose 6-phosphate -> ADP + D-Fructose 1,6-bisphosphate + proton | cytosol | 2.7.1.11 | 760755.3.853_22.peg | -
Fructose-Bisphosphate Aldolase | D-Fructose 1,6-bisphosphate <-> Dihydroxyacetone phosphate + Glyceraldehyde 3-phosphate | cytosol | 4.1.2.13 | 760755.3.555_5.peg | -
Triose-Phosphate Isomerase | Dihydroxyacetone phosphate <-> Glyceraldehyde 3-phosphate | cytosol | 5.3.1.1 | 760755.3.1522_45.peg or 760755.3.1523_45.peg | -
glyceraldehyde-3-phosphate dehydrogenase (NADP+) irreversible | Glyceraldehyde 3-phosphate + Water + Nicotinamide adenine dinucleotide phosphate -> 3-Phospho-D-glycerate + 2 proton + Nicotinamide adenine dinucleotide phosphate - reduced | cytosol | - | SPAR14_RS08380 | -
Phosphoglycerate Kinase | 3-Phospho-D-glycerate + ATP <-> 3-Phospho-D-glyceroyl phosphate + ADP | cytosol | 2.7.2.3 | 760755.3.457_30.peg | -
Glyceraldehyde-3-Phosphate Dehydrogenase | Glyceraldehyde 3-phosphate + Nicotinamide adenine dinucleotide + hydrogenphosphate <-> 3-Phospho-D-glyceroyl phosphate + proton + Nicotinamide adenine dinucleotide - reduced | cytosol | 1.2.1.12, 1.2.1.59 | - | -
D-Glyceraldehyde-3-phosphate:NADP+ oxidoreductase(phosphorylating) | Glyceraldehyde 3-phosphate + Nicotinamide adenine dinucleotide phosphate + hydrogenphosphate <-> 3-Phospho-D-glyceroyl phosphate + proton + Nicotinamide adenine dinucleotide phosphate - reduced | cytosol | 1.2.1.13, 1.2.1.59 | 760755.3.1077_12.peg | -
Phosphoglycerate Mutase | D-Glycerate 2-phosphate <-> 3-Phospho-D-glycerate | cytosol | 5.4.2.1, 5.4.2.11, 5.4.2.12 | 760755.3.1589_33.peg | -
Glucose-6-Phosphate Isomerase | D-Glucose 6-phosphate <-> D-Fructose 6-phosphate | cytosol | 5.3.1.9 | 760755.3.2012_27.peg | -
Phosphoglucomutase | D-Glucose 1-phosphate <-> D-Glucose 6-phosphate | cytosol | 5.4.2.2, 5.4.2.5, 5.4.2.8 | SPAR14_RS10125 | -
Salicin 6 phosphate glucohydrolase | Water + Salicin 6-phosphate -> 2-(Hydroxymethyl)phenol + beta-D-glucose 6-phosphate | cytosol | 3.2.1.86 | SPAR14_RS04520 or SPAR14_RS05785 or SPAR14_RS06485 | -
Arbutin 6-phosphate glucohydrolase | Arbutin 6-phosphate + Water -> D-Glucose 6-phosphate + Hydroquinone | cytosol | 3.2.1.86 | SPAR14_RS06485 or SPAR14_RS05785 or SPAR14_RS04520 | -
Arbutin 6-phosphate glucohydrolase | Arbutin 6-phosphate + Water -> beta-D-glucose 6-phosphate + Hydroquinone | cytosol | 3.2.1.86 | SPAR14_RS05785 or SPAR14_RS04520 or SPAR14_RS06485 | -
Acetyl Coenzyme A Synthetase | Acetate + ATP + Coenzyme A -> Acetyl-CoA + AMP + Diphosphate | cytosol | 6.2.1.1 | - | -
pyruvate dehydrogenase (dihydrolipoamide) reversible | S-Acetyldihydrolipoamide + Coenzyme A <-> Acetyl-CoA + dihydrolipoamide | cytosol | 2.3.1.12 | SPAR14_RS08555 | -
pyruvate dehydrogenase (dihydrolipoamide dehydrogenase) | dihydrolipoamide + Nicotinamide adenine dinucleotide -> proton + lipoamide + Nicotinamide adenine dinucleotide - reduced | cytosol | 1.8.1.4 | SPAR14_RS08550 or SPAR14_RS10575 | -
alcohol dehydrogenase (ethanol) | Ethanol + Nicotinamide adenine dinucleotide <-> Acetaldehyde + proton + Nicotinamide adenine dinucleotide - reduced | cytosol | 1.1.1.1, 1.1.1.71 | SPAR14_RS12865 or SPAR14_RS04450 or SPAR14_RS11865 | -
6-phospho-beta-glucosidase | 6-Phospho-beta-D-glucosyl-(1,4)-D-glucose + Water -> D-Glucose 6-phosphate + D-glucose | cytosol | 3.2.1.86 | SPAR14_RS04520 or SPAR14_RS05785 or SPAR14_RS06485 | -
aldose 1-epimerase (glucose), reversible | beta D-glucose <-> D-glucose | cytosol | 5.1.3.3 | SPAR14_RS03530 | -
Hexokinase (D-Glucose:ATP) | ATP + D-glucose -> ADP + D-Glucose 6-phosphate + proton | cytosol | 2.7.1.1, 2.7.1.2 | SPAR14_RS06195 | -
Enolase | D-Glycerate 2-phosphate <-> Water + Phosphoenolpyruvate | cytosol | 4.2.1.11 | 760755.3.1086_3.peg | -
Pyruvate Kinase | ADP + proton + Phosphoenolpyruvate -> ATP + Pyruvate | cytosol | 2.7.1.40 | 760755.3.854_36.peg | -
L-Lactate Dehydrogenase | L-lactate + Nicotinamide adenine dinucleotide <-> proton + Nicotinamide adenine dinucleotide - reduced + Pyruvate | cytosol | 1.1.1.27 | SPAR14_RS08795 | -
fructose-1-phosphate kinase | ATP + D-Fructose 1-phosphate -> ADP + D-Fructose 1,6-bisphosphate + proton | cytosol | 2.7.1.56 | SPAR14_RS08675 and SPAR14_RS07180 | -
glucose-1-phosphate adenylyltransferase | ATP + D-Glucose 1-phosphate + proton -> ADP alpha-D-glucoside(2-) + Diphosphate | cytosol | 2.7.7.27 | SPAR14_RS08390 and SPAR14_RS08395 | -
ATPD-glucose 6-phosphotransferase | ATP + beta D-glucose -> ADP + beta-D-glucose 6-phosphate + proton | cytosol | 2.7.1.1 | SPAR14_RS06195 | -
Phosphofructokinase | ATP + D-Tagatose 6-phosphate -> ADP + proton + D-Tagatose 1,6-biphosphate | cytosol | 2.7.1.11 | (SPAR14_RS08675 and SPAR14_RS07180) or SPAR14_RS07285 | -

Genes: SPAR14_RS04520, SPAR14_RS05785, SPAR14_RS06485, SPAR14_RS12865, SPAR14_RS04450, SPAR14_RS11865, SPAR14_RS08380, 760755.3.1086_3.peg, 760755.3.555_5.peg, SPAR14_RS08675, SPAR14_RS07180, SPAR14_RS13185, SPAR14_RS03530, 760755.3.1077_12.peg, SPAR14_RS08390, SPAR14_RS08395, SPAR14_RS06195, SPAR14_RS08795, SPAR14_RS08555, SPAR14_RS08550, SPAR14_RS10575, 760755.3.853_22.peg, SPAR14_RS07285, 760755.3.2012_27.peg, 760755.3.457_30.peg, 760755.3.1589_33.peg, SPAR14_RS10125, 760755.3.854_36.peg, 760755.3.1522_45.peg, 760755.3.1523_45.peg

Subsystem: Glycolysis/gluconeogenesis